A KEGG organism pathway
Organism: Streptococcus iniae ISET0901 (Prokaryotes > Bacteria > Bacilli > Streptococcus)
Derived from the reference map by orthology, which does not show that the pathway is active here.

Reactions
L-Selenocysteine => L-Alanine + Hydrogen selenide. L-Selenocysteine + Reduced acceptor <=> Hydrogen selenide + L-Alanine + Acceptor (R03599, EC 4.4.1.16). Catalysed by cysteine desulfurase / selenocysteine lyase: DQ08_02050.
L-Selenocystathionine => Selenohomocysteine. L-Selenocystathionine + H2O <=> Selenohomocysteine + Ammonia + Pyruvate (R04941, EC 4.4.1.13). Catalysed by cysteine-S-conjugate beta-lyase: DQ08_09650.
L-Selenomethionine => Selenomethionyl-tRNA(Met). ATP + L-Selenomethionine + tRNA(Met) <=> AMP + Diphosphate + Selenomethionyl-tRNA(Met) (R04773, EC 6.1.1.10). Catalysed by methionyl-tRNA synthetase: DQ08_07045.
Selenite => Hydrogen selenide. Hydrogen selenide + 3 NADP+ + 3 H2O <=> Selenite + 3 NADPH + 5 H+ (R03596, EC 1.8.1.9). Catalysed by thioredoxin reductase (NADPH): DQ08_07845.
Methylselenic acid => Methaneselenol. 2 NADPH + 2 H+ + Methylselenic acid <=> 2 NADP+ + 2 H2O + Methaneselenol (R09372, EC 1.8.1.9). Catalysed by thioredoxin reductase (NADPH): DQ08_07845.

The pathway described above: Selenocompound metabolism - Streptococcus iniae ISET0901
KEGG pathway siq00450
Class: Metabolism > Metabolism of other amino acids
